One subsystem of Lactobacillus plantarum subsp. plantarum P-8 (Tjmoutinho/Lactobacillus), a genome-scale metabolic model of Lactiplantibacillus plantarum subsp. plantarum: 22 reactions and 41 genes.
The model file names no subsystems; reactions are grouped by the subsystem or pathway that their identifiers have in BiGG, VMH, KEGG or MetaCyc, so a group may be only a fragment of its pathway.

- ATP + Oxaloacetate -> ADP + CO2 + Phosphoenolpyruvate in the cytosol. ATP:oxaloacetate carboxy-lyase (transphosphorylating;phosphoenolpyruvate-forming) (EC 4.1.1.49), encoded by 767468__SBML_DOT0SBML_DOT__peg_._2776.
- Oxaloacetate + ITP <-> CO2 + Phosphoenolpyruvate + IDP in the cytosol. ITP:oxaloacetate carboxy-lyase (adding ITP; phosphoenolpyruvate-forming) (EC 4.1.1.32), encoded by 767468__SBML_DOT0SBML_DOT__peg_._1229.
- ATP + Pyruvate <-> ADP + Phosphoenolpyruvate + H+ in the cytosol. ATP:pyruvate 2-O-phosphotransferase (EC 2.7.1.40), encoded by 767468__SBML_DOT0SBML_DOT__peg_._1475.
- 2-Phospho-D-glycerate <-> H2O + Phosphoenolpyruvate in the cytosol. 2-phospho-D-glycerate hydro-lyase (phosphoenolpyruvate-forming) (EC 4.2.1.11), encoded by 767468__SBML_DOT0SBML_DOT__peg_._1496 or 767468__SBML_DOT0SBML_DOT__peg_._591.
- H2O + Salicin-6P -> beta-D-Glucose 6-phosphate + Saligenin in the cytosol. Salicin 6-phosphate glucohydrolase (EC 3.2.1.86), encoded by (767468__SBML_DOT0SBML_DOT__peg_._1065 or 767468__SBML_DOT0SBML_DOT__peg_._2275 or 767468__SBML_DOT0SBML_DOT__peg_._2276 or 767468__SBML_DOT0SBML_DOT__peg_._2472 or 767468__SBML_DOT0SBML_DOT__peg_._2554 or 767468__SBML_DOT0SBML_DOT__peg_._2850 or 767468__SBML_DOT0SBML_DOT__peg_._2853 or 767468__SBML_DOT0SBML_DOT__peg_._2854 or 767468__SBML_DOT0SBML_DOT__peg_._3010) or (767468__SBML_DOT0SBML_DOT__peg_._1065 or 767468__SBML_DOT0SBML_DOT__peg_._2275 or 767468__SBML_DOT0SBML_DOT__peg_._2276 or 767468__SBML_DOT0SBML_DOT__peg_._2472 or 767468__SBML_DOT0SBML_DOT__peg_._2554 or 767468__SBML_DOT0SBML_DOT__peg_._2850 or 767468__SBML_DOT0SBML_DOT__peg_._2853 or 767468__SBML_DOT0SBML_DOT__peg_._2854 or 767468__SBML_DOT0SBML_DOT__peg_._3010).
- beta-D-Glucose 6-phosphate <-> D-fructose-6-phosphate in the cytosol. beta-D-Glucose 6-phosphate ketol-isomerase (EC 5.3.1.9), encoded by 767468__SBML_DOT0SBML_DOT__peg_._2057.
- ATP + beta-D-Glucose <-> ADP + H+ + beta-D-Glucose 6-phosphate in the cytosol. ATP:beta-D-glucose 6-phosphotransferase (EC 2.7.1.1, 2.7.1.2), encoded by 767468__SBML_DOT0SBML_DOT__peg_._1192.
- D-glucose-6-phosphate <-> beta-D-Glucose 6-phosphate in the cytosol. alpha-D-Glucose 6-phosphate ketol-isomerase (EC 5.1.3.15, 5.3.1.9), encoded by 767468__SBML_DOT0SBML_DOT__peg_._2057.
- NAD + Phosphate + Glyceraldehyde3-phosphate <-> NADH + H+ + 1,3-Bisphospho-D-glycerate in the cytosol. D-Glyceraldehyde-3-phosphate:NAD+ oxidoreductase(phosphorylating) (EC 1.2.1.12, 1.2.1.59), encoded by 767468__SBML_DOT0SBML_DOT__peg_._588.
- ATP + 3-Phosphoglycerate <-> ADP + 1,3-Bisphospho-D-glycerate in the cytosol. ATP:3-phospho-D-glycerate 1-phosphotransferase (EC 2.7.2.3), encoded by 767468__SBML_DOT0SBML_DOT__peg_._589.
- Oxaloacetate + GTP -> CO2 + GDP + Phosphoenolpyruvate in the cytosol. GTP:oxaloacetate carboxy-lyase (adding GTP;phosphoenolpyruvate-forming) (EC 4.1.1.32), encoded by 767468__SBML_DOT0SBML_DOT__peg_._1229.
- NAD + L-Lactate <-> NADH + Pyruvate + H+ in the cytosol. (S)-Lactate:NAD+ oxidoreductase (EC 1.1.1.27), encoded by (767468__SBML_DOT0SBML_DOT__peg_._1931 or 767468__SBML_DOT0SBML_DOT__peg_._306 or 767468__SBML_DOT0SBML_DOT__peg_._427 or 767468__SBML_DOT0SBML_DOT__peg_._866 or 767468__SBML_DOT0SBML_DOT__peg_._946) or (767468__SBML_DOT0SBML_DOT__peg_._1931 or 767468__SBML_DOT0SBML_DOT__peg_._306 or 767468__SBML_DOT0SBML_DOT__peg_._427 or 767468__SBML_DOT0SBML_DOT__peg_._866 or 767468__SBML_DOT0SBML_DOT__peg_._946).
- Pyruvate + TPP + H+ -> CO2 + 2-Hydroxyethyl-ThPP in the cytosol. pyruvate:thiamin diphosphate acetaldehydetransferase (decarboxylating) (EC 1.2.4.1, 2.2.1.6, 4.1.1.1), encoded by 767468__SBML_DOT0SBML_DOT__peg_._788 or (767468__SBML_DOT0SBML_DOT__peg_._1757 and 767468__SBML_DOT0SBML_DOT__peg_._1758).
- Lipoamide + 2-Hydroxyethyl-ThPP <-> TPP + S-Acetyldihydrolipoamide in the cytosol. 2-(alpha-Hydroxyethyl)thiamine diphosphate:lipoamide (EC 1.2.4.1), encoded by 767468__SBML_DOT0SBML_DOT__peg_._1757 and 767468__SBML_DOT0SBML_DOT__peg_._1758.
- Acetyl-CoA + Dihydrolipoamide <-> CoA + S-Acetyldihydrolipoamide in the cytosol. acetyl-CoA:enzyme N6-(dihydrolipoyl)lysine S-acetyltransferase (EC 2.3.1.12), encoded by 767468__SBML_DOT0SBML_DOT__peg_._1756.
- Glyceraldehyde3-phosphate <-> Glycerone-phosphate in the cytosol. D-glyceraldehyde-3-phosphate aldose-ketose-isomerase (EC 5.3.1.1), encoded by 767468__SBML_DOT0SBML_DOT__peg_._590.
- H2O + Arbutin-6P -> Quinol + beta-D-Glucose 6-phosphate in the cytosol. Arbutin 6-phosphate glucohydrolase (EC 3.2.1.86), encoded by (767468__SBML_DOT0SBML_DOT__peg_._1065 or 767468__SBML_DOT0SBML_DOT__peg_._2275 or 767468__SBML_DOT0SBML_DOT__peg_._2276 or 767468__SBML_DOT0SBML_DOT__peg_._2472 or 767468__SBML_DOT0SBML_DOT__peg_._2554 or 767468__SBML_DOT0SBML_DOT__peg_._2850 or 767468__SBML_DOT0SBML_DOT__peg_._2853 or 767468__SBML_DOT0SBML_DOT__peg_._2854 or 767468__SBML_DOT0SBML_DOT__peg_._3010) or (767468__SBML_DOT0SBML_DOT__peg_._1065 or 767468__SBML_DOT0SBML_DOT__peg_._2275 or 767468__SBML_DOT0SBML_DOT__peg_._2276 or 767468__SBML_DOT0SBML_DOT__peg_._2472 or 767468__SBML_DOT0SBML_DOT__peg_._2554 or 767468__SBML_DOT0SBML_DOT__peg_._2850 or 767468__SBML_DOT0SBML_DOT__peg_._2853 or 767468__SBML_DOT0SBML_DOT__peg_._2854 or 767468__SBML_DOT0SBML_DOT__peg_._3010).
- 2-Phospho-D-glycerate <-> 3-Phosphoglycerate in the cytosol. 2-Phospho-D-glycerate 2,3-phosphomutase (EC 5.4.2.1, 5.4.2.11, 5.4.2.12), encoded by 767468__SBML_DOT0SBML_DOT__peg_._2573 or 767468__SBML_DOT0SBML_DOT__peg_._476.
- NAD + Ethanol <-> NADH + H+ + Acetaldehyde in the cytosol. Ethanol:NAD+ oxidoreductase (EC 1.1.1.1, 1.1.1.71), encoded by (767468__SBML_DOT0SBML_DOT__peg_._1273 or 767468__SBML_DOT0SBML_DOT__peg_._2355 or 767468__SBML_DOT0SBML_DOT__peg_._2497 or 767468__SBML_DOT0SBML_DOT__peg_._287 or 767468__SBML_DOT0SBML_DOT__peg_._2924) or (767468__SBML_DOT0SBML_DOT__peg_._1273 or 767468__SBML_DOT0SBML_DOT__peg_._2355 or 767468__SBML_DOT0SBML_DOT__peg_._2497 or 767468__SBML_DOT0SBML_DOT__peg_._287 or 767468__SBML_DOT0SBML_DOT__peg_._2924).
- H2O + NAD + Acetaldehyde -> NADH + Acetate + 2 H+ in the cytosol. Acetaldehyde:NAD+ oxidoreductase (EC 1.2.1.3, 1.2.1.5), encoded by 767468__SBML_DOT0SBML_DOT__peg_._37.
- Glucose-1-phosphate <-> D-glucose-6-phosphate in the cytosol. alpha-D-Glucose 1-phosphate 1,6-phosphomutase (EC 5.4.2.2, 5.4.2.5), encoded by 767468__SBML_DOT0SBML_DOT__peg_._568 or (767468__SBML_DOT0SBML_DOT__peg_._24 or 767468__SBML_DOT0SBML_DOT__peg_._53).
- D-Glucose <-> beta-D-Glucose in the cytosol. D-glucose 1-epimerase (EC 5.1.3.3), encoded by 767468__SBML_DOT0SBML_DOT__peg_._2832 or 767468__SBML_DOT0SBML_DOT__peg_._622.

Subsystem: Glycolysis / Gluconeogenesis